Aminobenzoate degradation in an organism or community that the file does not name
Subsystem of S27_minglc_871_04-11-2021 (andreas-wagner-uzh/community-assembly-2022), a genome-scale metabolic model of an organism or community that the file does not name. It holds 6 reactions.
The model file names no subsystems; reactions are grouped by the subsystem or pathway that their identifiers have in BiGG, VMH, KEGG or MetaCyc, so a group may be only a fragment of its pathway.

1. rxn04669 (R06854)
   2 H+ + Hydroxybenzoquinone -> H2O + Chinone  (cytosol)

2. rxn03865 (R05585)
   2 H+ + Anthranilyl-CoA -> NH3 + Benzoyl-CoA  (cytosol)

3. rxn07514 (R07700)
   O2 + 2 H+ + Aniline -> NH3 + Catechol  (cytosol)

4. rxn07479 (R07664)
   fmn + (S)-Mandelate -> fmnh2 + Benzoylformate  (cytosol)

5. rxn03592 (R05280)
   O2 + 2 H+ + 4abz -> NH3 + Protocatechuate  (cytosol)

6. Anthranilate,NADPH:oxygen oxidoreductase (3-hydroxylating, (R00980)
   NADPH + O2 + H+ + anth -> NADP + NH3 + 23dhb  (cytosol)